Path2Models BMID000000141303: Chlorocyclohexane and chlorobenzene degradation
Organism: Mycobacterium intracellulare MOTT-02
11 reactions and 6 genes.
The model assigns no subsystems; reactions are grouped by the KEGG pathway of their KEGG reaction, so a group may be only a fragment of its pathway. Arrows are two-way because the pipeline did not curate directions.

1. 4-carboxymethylenebut-2-en-4-olide lactonohydrolase, EC 3.1.1.45
   H2O + trans-dienelactone <-> H(+) + maleylacetate  (intracellular)
   Genes: OCO_24360 or OCO_34780

2. 4-Carboxymethylenebut-2-en-4-olide lactonohydrolase, EC 3.1.1.45
   H2O + 4-carboxylatomethylenebut-2-en-4-olide <-> H(+) + maleylacetate  (intracellular)
   Genes: OCO_24360 or OCO_34780

3. 1,3,4,6-tetrachloro-1,4-cyclohexadiene chlorohydrolase, EC 3.8.1.5
   H2O + (3R,6R)-1,3,4,6-tetrachlorocyclohexa-1,4-diene <-> H(+) + 2,4,5-trichlorocyclohexa-2,5-dien-1-ol + Cl(-)  (intracellular)
   Genes: OCO_03110 or OCO_20930

4. R05370, EC 3.8.1.5
   H2O + 2,4,5-trichlorocyclohexa-2,5-dien-1-ol <-> H(+) + Cl(-) + 2,5-dichloro-2,5-cyclohexadiene-1,4-diol  (intracellular)
   Genes: OCO_03110 or OCO_20930

5. Chloroacetic acid halidohydrolase, EC 3.8.1.10, 3.8.1.2, 3.8.1.3, 3.8.1.9
   H(+) + glycolate + Cl(-) <-> chloroacetate + H2O  (intracellular)
   Genes: OCO_01440 or OCO_06360

6. beta-hexachlorocyclohexane halidohydrolase, EC 3.8.1.5
   H2O + beta-hexachlorocyclohexane <-> H(+) + Cl(-) + beta-2,3,4,5,6-Pentachlorocyclohexanol  (intracellular)
   Genes: OCO_03110 or OCO_20930

7. beta-2,3,4,5,6-Pentachlorocyclohexanol halidohydrolase, EC 3.8.1.5
   H2O + beta-2,3,4,5,6-Pentachlorocyclohexanol <-> H(+) + Cl(-) + beta-2,3,5,6-Tetrachloro-1,4-cyclohexanediol  (intracellular)
   Genes: OCO_03110 or OCO_20930

8. 4-carboxymethylenebut-2-en-4-olide lactonohydrolase, EC 3.1.1.45
   H2O + 2,5-dichloro-trans-dienelactone <-> H(+) + 2,5-dichloro-4-oxohex-2-enedioate(2-)  (intracellular)
   Genes: OCO_24360 or OCO_34780

9. R05511, EC 3.1.1.45
   H2O + cis-2-chloro-4-carboxylatomethylenebut-2-en-1,4-olide <-> H(+) + 2-chloromaleylacetate  (intracellular)
   Genes: OCO_24360 or OCO_34780

10. Protoanemonin lactonohydrolase, EC 3.1.1.45
   H2O + protoanemonin <-> H(+) + cis-Acetylacrylate  (intracellular)
   Genes: OCO_24360 or OCO_34780

11. 2,3,5-trichlorodienelactone lactonohydrolase, EC 3.1.1.45
   H2O + 2,3,5-Trichlorodienelactone <-> H(+) + 2,3,5-trichloromaleylacetic acid  (intracellular)
   Genes: OCO_24360 or OCO_34780

Genes: OCO_24360, OCO_34780, OCO_03110, OCO_20930, OCO_01440, OCO_06360